AGORA2 Enterococcus faecium LCT EF128: Terpenoid backbone biosynthesis
Organism: Enterococcus faecium LCT EF128
11 reactions and 13 genes.

1. 1-deoxy-D-xylulose 5-phosphate synthase, EC 4.1.3.37
   Glyceraldehyde 3-phosphate + H+ + Pyruvate → CO2 + 1-deoxy-D-xylulose 5-phosphate  (cytosol)
   Genes: 1178528.3.1225.peg
   MetaNetX MNXR55306

2. geranylgeranyltranstransferase, EC 2.5.1.81
   2-trans,6-trans,10-trans-geranylgeranyl diphosphate(3-) + Isopentenyl diphosphate → all-trans-Pentaprenyl diphosphate + Diphosphate  (cytosol)
   Genes: Y7G_RS0112140 or Y7G_RS0112145
   MetaNetX MNXR71442

3. trans-pentaprenyltranstransferase, EC 2.5.1.90
   Isopentenyl diphosphate + all-trans-Pentaprenyl diphosphate → all-trans-Hexaprenyl diphosphate + Diphosphate  (cytosol)
   Genes: Y7G_RS0112140 or Y7G_RS0112145
   MetaNetX MNXR74519

4. trans-hexaprenyltranstransferase, EC 2.5.1.30
   all-trans-Hexaprenyl diphosphate + Isopentenyl diphosphate → all-trans-Heptaprenyl diphosphate + Diphosphate  (cytosol)
   Genes: Y7G_RS0112145 and Y7G_RS0112140
   MetaNetX MNXR69238

5. all-trans-Heptaprenyltransferase, EC 2.5.1.90
   all-trans-Heptaprenyl diphosphate + Isopentenyl diphosphate → all-trans-Octaprenyl diphosphate + Diphosphate  (cytosol)
   MetaNetX MNXR74518

6. dimethylallyl-diphosphate:leachianone-G 2-dimethylallyltransferase
   Dimethylallyl diphosphate + Leachianone G ⇌ Diphosphate + Sophoraflavanone G  (cytosol)
   Genes: Y7G_RS0109610

7. 2-C-methyl-D-erythritol 4-phosphate cytidylyltransferase, EC 2.7.7.60
   2-C-methyl-D-erythritol 4-phosphate + CTP + H+ → 4-(cytidine 5-diphospho)-2-C-methyl-D-erythritol + Diphosphate  (cytosol)
   Genes: Y7G_RS0108965 or WP_002295426.1 or WP_002295424.1
   MetaNetX MNXR69431

8. 4-(cytidine 5-diphospho)-2-C-methyl-D-erythritol kinase, EC 2.7.1.148
   4-(cytidine 5-diphospho)-2-C-methyl-D-erythritol + ATP → 2-phospho-4-(cytidine 5-diphospho)-2-C-methyl-D-erythritol + ADP + H+  (cytosol)
   Genes: Y7G_RS0111720
   MetaNetX MNXR1102

9. dimethylallyl-diphosphate:naringenin 8-dimethylallyltransferase
   Dimethylallyl diphosphate + Naringenin ⇌ Flavaprenin + Diphosphate  (cytosol)
   Genes: menA [WP_002289029.1] or Y7G_RS0112170

10. S-prenyl-L-cysteine:oxygen oxidoreductase
   H2O + O2 + Prenyl-L-cysteine → L-cysteine + Hydrogen peroxide + Prenal  (cytosol)
   Genes: WP_002334638.1 or WP_002287588.1 or msrA [WP_002288397.1] or msrA [WP_002288119.1]

11. prenyl transferase, EC 2.5.1.30
   Farnesyl diphosphate + 4 Isopentenyl diphosphate → all-trans-Heptaprenyl diphosphate + 4 Diphosphate  (cytosol)